One subsystem of AUG15_reduced_model_CF_ZeLa_P8_Bio145 (LewisLabUCSD/iCHO3K), a genome-scale metabolic model of an organism or community that the file does not name: 876 reactions and 209 genes (part 5 of 6).

reaction | equation | compartment | EC | gene rule | PMID
Y+LAT2 Utilized transport | l-homoserine [cytosol] + sodium [extracellular space] + l-threonine [extracellular space] => l-threonine [cytosol] + sodium [cytosol] + l-homoserine [extracellular space] | several | - | Slc7a6 and Slc3a2 | -
Y+LAT2 Utilized transport | l-isoleucine [cytosol] + sodium [extracellular space] + l-homoserine [extracellular space] => l-homoserine [cytosol] + sodium [cytosol] + l-isoleucine [extracellular space] | several | - | Slc7a6 and Slc3a2 | -
Y+LAT2 Utilized transport | l-homoserine [cytosol] + sodium [extracellular space] + l-isoleucine [extracellular space] => l-isoleucine [cytosol] + sodium [cytosol] + l-homoserine [extracellular space] | several | - | Slc7a6 and Slc3a2 | -
Y+LAT2 Utilized transport | l-lysinium(1+) [cytosol] + sodium [extracellular space] + l-homoserine [extracellular space] => l-homoserine [cytosol] + sodium [cytosol] + l-lysinium(1+) [extracellular space] | several | - | Slc7a6 and Slc3a2 | -
Amino Acid-Polyamine-Organocation (APC) TCDB:2.A.3.8.15 | l-homoserine [cytosol] + l-lysinium(1+) [extracellular space] => l-lysinium(1+) [cytosol] + l-homoserine [extracellular space] | several | - | (Slc7a6 or Slc7a9) and Slc3a2 | -
Y+LAT2 Utilized transport | ornithine [cytosol] + sodium [extracellular space] + l-homoserine [extracellular space] => ornithine [extracellular space] + l-homoserine [cytosol] + sodium [cytosol] | several | - | Slc7a6 and Slc3a2 | -
Amino Acid-Polyamine-Organocation (APC) TCDB:2.A.3.8.15 | l-homoserine [cytosol] + l-argininium(1+) [extracellular space] => l-argininium(1+) [cytosol] + l-homoserine [extracellular space] | several | - | (Slc7a6 or Slc7a9) and Slc3a2 | -
Y+LAT2 Utilized transport | l-histidine [cytosol] + sodium [extracellular space] + l-homoserine [extracellular space] => l-homoserine [cytosol] + sodium [cytosol] + l-histidine [extracellular space] | several | - | Slc7a6 and Slc3a2 | -
Amino Acid-Polyamine-Organocation (APC) TCDB:2.A.3.8.15 | l-methionine [cytosol] + l-histidine [extracellular space] => l-histidine [cytosol] + l-methionine [extracellular space] | several | - | (Slc7a6 or Slc7a9) and Slc3a2 | -
Y+LAT2 Utilized transport | l-histidine [cytosol] + sodium [extracellular space] + l-serine [extracellular space] => l-serine [cytosol] + sodium [cytosol] + l-histidine [extracellular space] | several | - | Slc7a6 and Slc3a2 | -
Amino Acid-Polyamine-Organocation (APC) TCDB:2.A.3.8.15 | l-tryptophan [cytosol] + l-histidine [extracellular space] => l-histidine [cytosol] + l-tryptophan [extracellular space] | several | - | (Slc7a6 or Slc7a9) and Slc3a2 | -
Y+LAT2 Utilized transport | l-histidine [cytosol] + sodium [extracellular space] + l-methionine [extracellular space] => l-methionine [cytosol] + sodium [cytosol] + l-histidine [extracellular space] | several | - | Slc7a6 and Slc3a2 | -
Amino Acid-Polyamine-Organocation (APC) TCDB:2.A.3.8.15 | l-tyrosine [cytosol] + l-histidine [extracellular space] => l-histidine [cytosol] + l-tyrosine [extracellular space] | several | - | (Slc7a6 or Slc7a9) and Slc3a2 | -
Y+LAT2 Utilized transport | l-histidine [cytosol] + sodium [extracellular space] + l-tryptophan [extracellular space] => l-tryptophan [cytosol] + sodium [cytosol] + l-histidine [extracellular space] | several | - | Slc7a6 and Slc3a2 | -
Amino Acid-Polyamine-Organocation (APC) TCDB:2.A.3.8.15 | l-leucine [cytosol] + l-histidine [extracellular space] => l-histidine [cytosol] + l-leucine [extracellular space] | several | - | (Slc7a6 or Slc7a9) and Slc3a2 | -
Y+LAT2 Utilized transport | l-histidine [cytosol] + sodium [extracellular space] + l-phenylalanine [extracellular space] => l-phenylalanine [cytosol] + sodium [cytosol] + l-histidine [extracellular space] | several | - | Slc7a6 and Slc3a2 | -
Amino Acid-Polyamine-Organocation (APC) TCDB:2.A.3.8.15 | l-proline [cytosol] + l-histidine [extracellular space] => l-histidine [cytosol] + l-proline [extracellular space] | several | - | (Slc7a6 or Slc7a9) and Slc3a2 | -
Y+LAT2 Utilized transport | l-histidine [cytosol] + sodium [extracellular space] + l-tyrosine [extracellular space] => l-tyrosine [cytosol] + sodium [cytosol] + l-histidine [extracellular space] | several | - | Slc7a6 and Slc3a2 | -
Amino Acid-Polyamine-Organocation (APC) TCDB:2.A.3.8.15 | l-valine [cytosol] + l-histidine [extracellular space] => l-histidine [cytosol] + l-valine [extracellular space] | several | - | (Slc7a6 or Slc7a9) and Slc3a2 | -
Y+LAT2 Utilized transport | l-histidine [cytosol] + l-leucine [extracellular space] + sodium [extracellular space] => l-leucine [cytosol] + sodium [cytosol] + l-histidine [extracellular space] | several | - | Slc7a6 and Slc3a2 | -
Amino Acid-Polyamine-Organocation (APC) TCDB:2.A.3.8.15 | l-threonine [cytosol] + l-histidine [extracellular space] => l-histidine [cytosol] + l-threonine [extracellular space] | several | - | (Slc7a6 or Slc7a9) and Slc3a2 | -
Y+LAT2 Utilized transport | l-histidine [cytosol] + sodium [extracellular space] + l-proline [extracellular space] => l-proline [cytosol] + sodium [cytosol] + l-histidine [extracellular space] | several | - | Slc7a6 and Slc3a2 | -
Amino Acid-Polyamine-Organocation (APC) TCDB:2.A.3.8.15 | l-homoserine [cytosol] + l-histidine [extracellular space] => l-histidine [cytosol] + l-homoserine [extracellular space] | several | - | (Slc7a6 or Slc7a9) and Slc3a2 | -
Y+LAT2 Utilized transport | l-histidine [cytosol] + sodium [extracellular space] + l-valine [extracellular space] => l-valine [cytosol] + sodium [cytosol] + l-histidine [extracellular space] | several | - | Slc7a6 and Slc3a2 | -
Amino Acid-Polyamine-Organocation (APC) TCDB:2.A.3.8.15 | l-isoleucine [cytosol] + l-histidine [extracellular space] => l-histidine [cytosol] + l-isoleucine [extracellular space] | several | - | (Slc7a6 or Slc7a9) and Slc3a2 | -
Y+LAT2 Utilized transport | l-histidine [cytosol] + sodium [extracellular space] + l-threonine [extracellular space] => l-threonine [cytosol] + sodium [cytosol] + l-histidine [extracellular space] | several | - | Slc7a6 and Slc3a2 | -
L-serine/L-threonine Na-dependent exchange (Ser-L in) | l-threonine [cytosol] + sodium [extracellular space] + l-serine [extracellular space] => l-serine [cytosol] + sodium [cytosol] + l-threonine [extracellular space] | several | - | Slc1a5 | -
L-serine/L-threonine Na-dependent exchange (Thr-L in) | l-serine [cytosol] + sodium [extracellular space] + l-threonine [extracellular space] => l-threonine [cytosol] + sodium [cytosol] + l-serine [extracellular space] | several | - | Slc1a5 | -
L-serine via sodium symport | sodium [extracellular space] + l-serine [extracellular space] => l-serine [cytosol] + sodium [cytosol] | several | - | Slc38a1 or Slc38a2 or Slc38a4 | -
Amino Acid-Polyamine-Organocation (APC) TCDB:2.A.3.8.1 | l-methionine [cytosol] + l-serine [extracellular space] <=> l-serine [cytosol] + l-methionine [extracellular space] | several | - | Slc7a5 | -
L-methionine transport in via sodium symport | sodium [extracellular space] + l-methionine [extracellular space] => l-methionine [cytosol] + sodium [cytosol] | several | - | Slc38a1 or Slc38a2 or Slc38a4 | -
L-methionine transport in via sodium symport, reversible | sodium [extracellular space] + l-methionine [extracellular space] <=> l-methionine [cytosol] + sodium [cytosol] | several | - | Slc6a15 or (Slc6a19 and Cltrn) or (Slc6a19 and Ace2) | -
Amino Acid-Polyamine-Organocation (APC) TCDB:2.A.3.8.1 | l-tryptophan [cytosol] + l-methionine [extracellular space] <=> l-methionine [cytosol] + l-tryptophan [extracellular space] | several | - | Slc7a5 | -
Amino Acid-Polyamine-Organocation (APC) TCDB:2.A.3.8.1 | l-tyrosine [cytosol] + l-methionine [extracellular space] <=> l-methionine [cytosol] + l-tyrosine [extracellular space] | several | - | Slc7a5 | -
Amino Acid-Polyamine-Organocation (APC) TCDB:2.A.3.8.1 | l-proline [cytosol] + l-methionine [extracellular space] <=> l-methionine [cytosol] + l-proline [extracellular space] | several | - | Slc7a5 | -
Amino Acid-Polyamine-Organocation (APC) TCDB:2.A.3.8.1 | l-valine [cytosol] + l-methionine [extracellular space] <=> l-methionine [cytosol] + l-valine [extracellular space] | several | - | Slc7a5 | -
Amino Acid-Polyamine-Organocation (APC) TCDB:2.A.3.8.1 | l-threonine [cytosol] + l-methionine [extracellular space] <=> l-methionine [cytosol] + l-threonine [extracellular space] | several | - | Slc7a5 | -
Y+LAT2 Utilized transport | l-methionine [cytosol] + sodium [extracellular space] + l-serine [extracellular space] => l-serine [cytosol] + sodium [cytosol] + l-methionine [extracellular space] | several | - | Slc7a6 and Slc3a2 | -
Y+LAT2 Utilized transport | l-serine [cytosol] + sodium [extracellular space] + l-methionine [extracellular space] => l-methionine [cytosol] + sodium [cytosol] + l-serine [extracellular space] | several | - | Slc7a6 and Slc3a2 | -
Y+LAT2 Utilized transport | l-methionine [cytosol] + sodium [extracellular space] + l-tryptophan [extracellular space] => l-tryptophan [cytosol] + sodium [cytosol] + l-methionine [extracellular space] | several | - | Slc7a6 and Slc3a2 | -
Y+LAT2 Utilized transport | l-tryptophan [cytosol] + sodium [extracellular space] + l-methionine [extracellular space] => l-methionine [cytosol] + sodium [cytosol] + l-tryptophan [extracellular space] | several | - | Slc7a6 and Slc3a2 | -
Y+LAT2 Utilized transport | l-methionine [cytosol] + sodium [extracellular space] + l-phenylalanine [extracellular space] => l-phenylalanine [cytosol] + sodium [cytosol] + l-methionine [extracellular space] | several | - | Slc7a6 and Slc3a2 | -
Y+LAT2 Utilized transport | l-phenylalanine [cytosol] + sodium [extracellular space] + l-methionine [extracellular space] => l-methionine [cytosol] + sodium [cytosol] + l-phenylalanine [extracellular space] | several | - | Slc7a6 and Slc3a2 | -
Y+LAT2 Utilized transport | l-methionine [cytosol] + sodium [extracellular space] + l-tyrosine [extracellular space] => l-tyrosine [cytosol] + sodium [cytosol] + l-methionine [extracellular space] | several | - | Slc7a6 and Slc3a2 | -
Y+LAT2 Utilized transport | l-tyrosine [cytosol] + sodium [extracellular space] + l-methionine [extracellular space] => l-methionine [cytosol] + sodium [cytosol] + l-tyrosine [extracellular space] | several | - | Slc7a6 and Slc3a2 | -
Y+LAT2 Utilized transport | l-methionine [cytosol] + l-leucine [extracellular space] + sodium [extracellular space] => l-leucine [cytosol] + sodium [cytosol] + l-methionine [extracellular space] | several | - | Slc7a6 and Slc3a2 | -
L-leucine transport in via sodium symport - reversible | l-leucine [extracellular space] + sodium [extracellular space] <=> l-leucine [cytosol] + sodium [cytosol] | several | - | Slc6a15 or Slc6a17 or (Slc6a19 and Cltrn) or (Slc6a19 and Ace2) | -
transport of L-Valine by LAT1 in association with 4F2hc, across the apical surface of the memebranes and Amino Acid-Polyamine-Organocation (APC) TCDB:2.A.3.8.1 | l-leucine [cytosol] + l-valine [extracellular space] <=> l-valine [cytosol] + l-leucine [extracellular space] | several | - | Slc7a5 and Slc3a2 | -
L-leucine transport in via sodium symport | l-leucine [extracellular space] + sodium [extracellular space] => l-leucine [cytosol] + sodium [cytosol] | several | - | Slc38a2 | -
Amino Acid-Polyamine-Organocation (APC) TCDB:2.A.3.8.1 | l-leucine [cytosol] + l-serine [extracellular space] <=> l-serine [cytosol] + l-leucine [extracellular space] | several | - | Slc7a5 | -
Amino Acid-Polyamine-Organocation (APC) TCDB:2.A.3.8.1 | l-leucine [cytosol] + l-tryptophan [extracellular space] <=> l-tryptophan [cytosol] + l-leucine [extracellular space] | several | - | Slc7a5 | -
Amino Acid-Polyamine-Organocation (APC) TCDB:2.A.3.8.1 | l-leucine [cytosol] + l-tyrosine [extracellular space] <=> l-tyrosine [cytosol] + l-leucine [extracellular space] | several | - | Slc7a5 | -
Amino Acid-Polyamine-Organocation (APC) TCDB:2.A.3.8.1 | l-proline [cytosol] + l-leucine [extracellular space] <=> l-leucine [cytosol] + l-proline [extracellular space] | several | - | Slc7a5 and Slc3a2 | -
Amino Acid-Polyamine-Organocation (APC) TCDB:2.A.3.8.1 | l-threonine [cytosol] + l-leucine [extracellular space] <=> l-leucine [cytosol] + l-threonine [extracellular space] | several | - | Slc7a5 and Slc3a2 | -
Y+LAT2 Utilized transport | l-leucine [cytosol] + sodium [extracellular space] + l-serine [extracellular space] => l-serine [cytosol] + l-leucine [extracellular space] + sodium [cytosol] | several | - | Slc7a6 and Slc3a2 | -
Y+LAT2 Utilized transport | l-serine [cytosol] + l-leucine [extracellular space] + sodium [extracellular space] => l-leucine [cytosol] + sodium [cytosol] + l-serine [extracellular space] | several | - | Slc7a6 and Slc3a2 | -
Y+LAT2 Utilized transport | l-leucine [cytosol] + sodium [extracellular space] + l-methionine [extracellular space] => l-methionine [cytosol] + l-leucine [extracellular space] + sodium [cytosol] | several | - | Slc7a6 and Slc3a2 | -
Y+LAT2 Utilized transport | l-tryptophan [cytosol] + l-leucine [extracellular space] + sodium [extracellular space] => l-leucine [cytosol] + sodium [cytosol] + l-tryptophan [extracellular space] | several | - | Slc7a6 and Slc3a2 | -
Y+LAT2 Utilized transport | l-leucine [cytosol] + sodium [extracellular space] + l-tryptophan [extracellular space] => l-tryptophan [cytosol] + l-leucine [extracellular space] + sodium [cytosol] | several | - | Slc7a6 and Slc3a2 | -
Y+LAT2 Utilized transport | l-phenylalanine [cytosol] + l-leucine [extracellular space] + sodium [extracellular space] => l-leucine [cytosol] + sodium [cytosol] + l-phenylalanine [extracellular space] | several | - | Slc7a6 and Slc3a2 | -
Y+LAT2 Utilized transport | l-leucine [cytosol] + sodium [extracellular space] + l-phenylalanine [extracellular space] => l-phenylalanine [cytosol] + l-leucine [extracellular space] + sodium [cytosol] | several | - | Slc7a6 and Slc3a2 | -
Y+LAT2 Utilized transport | l-tyrosine [cytosol] + l-leucine [extracellular space] + sodium [extracellular space] => l-leucine [cytosol] + sodium [cytosol] + l-tyrosine [extracellular space] | several | - | Slc7a6 and Slc3a2 | -
Y+LAT2 Utilized transport | l-leucine [cytosol] + sodium [extracellular space] + l-tyrosine [extracellular space] => l-tyrosine [cytosol] + l-leucine [extracellular space] + sodium [cytosol] | several | - | Slc7a6 and Slc3a2 | -
Y+LAT2 Utilized transport | l-proline [cytosol] + l-leucine [extracellular space] + sodium [extracellular space] => l-leucine [cytosol] + sodium [cytosol] + l-proline [extracellular space] | several | - | Slc7a6 and Slc3a2 | -
Y+LAT2 Utilized transport | l-leucine [cytosol] + sodium [extracellular space] + l-proline [extracellular space] => l-proline [cytosol] + l-leucine [extracellular space] + sodium [cytosol] | several | - | Slc7a6 and Slc3a2 | -
Y+LAT2 Utilized transport | l-valine [cytosol] + l-leucine [extracellular space] + sodium [extracellular space] => l-leucine [cytosol] + sodium [cytosol] + l-valine [extracellular space] | several | - | Slc7a6 and Slc3a2 | -
Y+LAT2 Utilized transport | l-leucine [cytosol] + sodium [extracellular space] + l-valine [extracellular space] => l-valine [cytosol] + l-leucine [extracellular space] + sodium [cytosol] | several | - | Slc7a6 and Slc3a2 | -
Y+LAT2 Utilized transport | l-threonine [cytosol] + l-leucine [extracellular space] + sodium [extracellular space] => l-leucine [cytosol] + sodium [cytosol] + l-threonine [extracellular space] | several | - | Slc7a6 and Slc3a2 | -
Y+LAT2 Utilized transport | l-leucine [cytosol] + sodium [extracellular space] + l-threonine [extracellular space] => l-threonine [cytosol] + l-leucine [extracellular space] + sodium [cytosol] | several | - | Slc7a6 and Slc3a2 | -
Y+LAT2 Utilized transport | l-isoleucine [cytosol] + l-leucine [extracellular space] + sodium [extracellular space] => l-leucine [cytosol] + sodium [cytosol] + l-isoleucine [extracellular space] | several | - | Slc7a6 and Slc3a2 | -
Y+LAT2 Utilized transport | l-serine [cytosol] + sodium [extracellular space] + l-isoleucine [extracellular space] => l-isoleucine [cytosol] + sodium [cytosol] + l-serine [extracellular space] | several | - | Slc7a6 and Slc3a2 | -
Y+LAT2 Utilized transport | l-isoleucine [cytosol] + sodium [extracellular space] + l-serine [extracellular space] => l-serine [cytosol] + sodium [cytosol] + l-isoleucine [extracellular space] | several | - | Slc7a6 and Slc3a2 | -
Y+LAT2 Utilized transport | l-methionine [cytosol] + sodium [extracellular space] + l-isoleucine [extracellular space] => l-isoleucine [cytosol] + sodium [cytosol] + l-methionine [extracellular space] | several | - | Slc7a6 and Slc3a2 | -
Y+LAT2 Utilized transport | l-isoleucine [cytosol] + sodium [extracellular space] + l-methionine [extracellular space] => l-methionine [cytosol] + sodium [cytosol] + l-isoleucine [extracellular space] | several | - | Slc7a6 and Slc3a2 | -
Y+LAT2 Utilized transport | l-tryptophan [cytosol] + sodium [extracellular space] + l-isoleucine [extracellular space] => l-isoleucine [cytosol] + sodium [cytosol] + l-tryptophan [extracellular space] | several | - | Slc7a6 and Slc3a2 | -
Y+LAT2 Utilized transport | l-isoleucine [cytosol] + sodium [extracellular space] + l-tryptophan [extracellular space] => l-tryptophan [cytosol] + sodium [cytosol] + l-isoleucine [extracellular space] | several | - | Slc7a6 and Slc3a2 | -
Y+LAT2 Utilized transport | l-phenylalanine [cytosol] + sodium [extracellular space] + l-isoleucine [extracellular space] => l-isoleucine [cytosol] + sodium [cytosol] + l-phenylalanine [extracellular space] | several | - | Slc7a6 and Slc3a2 | -
Y+LAT2 Utilized transport | l-isoleucine [cytosol] + sodium [extracellular space] + l-phenylalanine [extracellular space] => l-phenylalanine [cytosol] + sodium [cytosol] + l-isoleucine [extracellular space] | several | - | Slc7a6 and Slc3a2 | -
Y+LAT2 Utilized transport | l-tyrosine [cytosol] + sodium [extracellular space] + l-isoleucine [extracellular space] => l-isoleucine [cytosol] + sodium [cytosol] + l-tyrosine [extracellular space] | several | - | Slc7a6 and Slc3a2 | -
Y+LAT2 Utilized transport | l-isoleucine [cytosol] + sodium [extracellular space] + l-tyrosine [extracellular space] => l-tyrosine [cytosol] + sodium [cytosol] + l-isoleucine [extracellular space] | several | - | Slc7a6 and Slc3a2 | -
Y+LAT2 Utilized transport | l-leucine [cytosol] + sodium [extracellular space] + l-isoleucine [extracellular space] => l-isoleucine [cytosol] + l-leucine [extracellular space] + sodium [cytosol] | several | - | Slc7a6 and Slc3a2 | -
Y+LAT2 Utilized transport | l-isoleucine [cytosol] + sodium [extracellular space] + l-proline [extracellular space] => l-proline [cytosol] + sodium [cytosol] + l-isoleucine [extracellular space] | several | - | Slc7a6 and Slc3a2 | -
Y+LAT2 Utilized transport | l-proline [cytosol] + sodium [extracellular space] + l-isoleucine [extracellular space] => l-isoleucine [cytosol] + sodium [cytosol] + l-proline [extracellular space] | several | - | Slc7a6 and Slc3a2 | -
Y+LAT2 Utilized transport | l-isoleucine [cytosol] + sodium [extracellular space] + l-valine [extracellular space] => l-valine [cytosol] + sodium [cytosol] + l-isoleucine [extracellular space] | several | - | Slc7a6 and Slc3a2 | -
Y+LAT2 Utilized transport | l-valine [cytosol] + sodium [extracellular space] + l-isoleucine [extracellular space] => l-isoleucine [cytosol] + sodium [cytosol] + l-valine [extracellular space] | several | - | Slc7a6 and Slc3a2 | -
Y+LAT2 Utilized transport | l-isoleucine [cytosol] + sodium [extracellular space] + l-threonine [extracellular space] => l-threonine [cytosol] + sodium [cytosol] + l-isoleucine [extracellular space] | several | - | Slc7a6 and Slc3a2 | -
Y+LAT2 Utilized transport | l-threonine [cytosol] + sodium [extracellular space] + l-isoleucine [extracellular space] => l-isoleucine [cytosol] + sodium [cytosol] + l-threonine [extracellular space] | several | - | Slc7a6 and Slc3a2 | -
Amino Acid-Polyamine-Organocation (APC) TCDB:2.A.3.8.15 | l-isoleucine [cytosol] + l-lysinium(1+) [extracellular space] => l-lysinium(1+) [cytosol] + l-isoleucine [extracellular space] | several | - | (Slc7a6 or Slc7a9) and Slc3a2 | -
Y+LAT2 Utilized transport | l-lysinium(1+) [cytosol] + sodium [extracellular space] + l-isoleucine [extracellular space] => l-isoleucine [cytosol] + sodium [cytosol] + l-lysinium(1+) [extracellular space] | several | - | Slc7a6 and Slc3a2 | -
Amino Acid-Polyamine-Organocation (APC) TCDB:2.A.3.8.15 | l-isoleucine [cytosol] + l-argininium(1+) [extracellular space] => l-argininium(1+) [cytosol] + l-isoleucine [extracellular space] | several | - | (Slc7a6 or Slc7a9) and Slc3a2 | -
Y+LAT2 Utilized transport | ornithine [cytosol] + sodium [extracellular space] + l-isoleucine [extracellular space] => ornithine [extracellular space] + l-isoleucine [cytosol] + sodium [cytosol] | several | - | Slc7a6 and Slc3a2 | -
Amino Acid-Polyamine-Organocation (APC) TCDB:2.A.3.8.15 | ornithine [extracellular space] + l-isoleucine [cytosol] => ornithine [cytosol] + l-isoleucine [extracellular space] | several | - | (Slc7a6 or Slc7a9) and Slc3a2 | -
Y+LAT2 Utilized transport | l-histidine [cytosol] + sodium [extracellular space] + l-isoleucine [extracellular space] => l-isoleucine [cytosol] + sodium [cytosol] + l-histidine [extracellular space] | several | - | Slc7a6 and Slc3a2 | -
Y+LAT2 Utilized transport | l-citrulline [cytosol] + sodium [extracellular space] + l-isoleucine [extracellular space] => l-isoleucine [cytosol] + sodium [cytosol] + l-citrulline [extracellular space] | several | - | Slc7a6 and Slc3a2 | -
Y+LAT2 Utilized transport | ornithine [cytosol] + glycine [extracellular space] + sodium [extracellular space] => ornithine [extracellular space] + glycine [cytosol] + sodium [cytosol] | several | - | Slc7a6 and Slc3a2 | -
Y+LAT1 Utilized transport | ornithine [cytosol] + l-leucine [extracellular space] + sodium [extracellular space] <=> ornithine [extracellular space] + l-leucine [cytosol] + sodium [cytosol] | several | - | Slc7a7 and Slc3a2 | -
Amino Acid-Polyamine-Organocation (APC) TCDB:2.A.3.8.15 | l-leucine [cytosol] + l-lysinium(1+) [extracellular space] => l-lysinium(1+) [cytosol] + l-leucine [extracellular space] | several | - | (Slc7a6 or Slc7a9) and Slc3a2 | -
Y+LAT2 Utilized transport | l-lysinium(1+) [cytosol] + sodium [extracellular space] + l-tryptophan [extracellular space] => l-tryptophan [cytosol] + sodium [cytosol] + l-lysinium(1+) [extracellular space] | several | - | Slc7a6 and Slc3a2 | -
Amino Acid-Polyamine-Organocation (APC) TCDB:2.A.3.8.15 | l-serine [cytosol] + l-lysinium(1+) [extracellular space] => l-lysinium(1+) [cytosol] + l-serine [extracellular space] | several | - | (Slc7a6 or Slc7a9) and Slc3a2 | -
Y+LAT2 Utilized transport | l-lysinium(1+) [cytosol] + sodium [extracellular space] + l-phenylalanine [extracellular space] => l-phenylalanine [cytosol] + sodium [cytosol] + l-lysinium(1+) [extracellular space] | several | - | Slc7a6 and Slc3a2 | -
Amino Acid-Polyamine-Organocation (APC) TCDB:2.A.3.8.15 | l-methionine [cytosol] + l-lysinium(1+) [extracellular space] => l-lysinium(1+) [cytosol] + l-methionine [extracellular space] | several | - | (Slc7a6 or Slc7a9) and Slc3a2 | -
Y+LAT2 Utilized transport | l-lysinium(1+) [cytosol] + sodium [extracellular space] + l-tyrosine [extracellular space] => l-tyrosine [cytosol] + sodium [cytosol] + l-lysinium(1+) [extracellular space] | several | - | Slc7a6 and Slc3a2 | -
Amino Acid-Polyamine-Organocation (APC) TCDB:2.A.3.8.15 | l-tryptophan [cytosol] + l-lysinium(1+) [extracellular space] => l-lysinium(1+) [cytosol] + l-tryptophan [extracellular space] | several | - | (Slc7a6 or Slc7a9) and Slc3a2 | -
Y+LAT2 Utilized transport | l-lysinium(1+) [cytosol] + sodium [extracellular space] + l-proline [extracellular space] => l-proline [cytosol] + sodium [cytosol] + l-lysinium(1+) [extracellular space] | several | - | Slc7a6 and Slc3a2 | -
Amino Acid-Polyamine-Organocation (APC) TCDB:2.A.3.8.15 | l-phenylalanine [cytosol] + l-lysinium(1+) [extracellular space] => l-lysinium(1+) [cytosol] + l-phenylalanine [extracellular space] | several | - | (Slc7a6 or Slc7a9) and Slc3a2 | -
Y+LAT2 Utilized transport | l-lysinium(1+) [cytosol] + sodium [extracellular space] + l-valine [extracellular space] => l-valine [cytosol] + sodium [cytosol] + l-lysinium(1+) [extracellular space] | several | - | Slc7a6 and Slc3a2 | -
Amino Acid-Polyamine-Organocation (APC) TCDB:2.A.3.8.15 | l-tyrosine [cytosol] + l-lysinium(1+) [extracellular space] => l-lysinium(1+) [cytosol] + l-tyrosine [extracellular space] | several | - | (Slc7a6 or Slc7a9) and Slc3a2 | -
Y+LAT2 Utilized transport | l-lysinium(1+) [cytosol] + sodium [extracellular space] + l-threonine [extracellular space] => l-threonine [cytosol] + sodium [cytosol] + l-lysinium(1+) [extracellular space] | several | - | Slc7a6 and Slc3a2 | -
Amino Acid-Polyamine-Organocation (APC) TCDB:2.A.3.8.15 | l-proline [cytosol] + l-lysinium(1+) [extracellular space] => l-lysinium(1+) [cytosol] + l-proline [extracellular space] | several | - | (Slc7a6 or Slc7a9) and Slc3a2 | -
Amino Acid-Polyamine-Organocation (APC) TCDB:2.A.3.8.1 | l-proline [cytosol] + l-serine [extracellular space] <=> l-serine [cytosol] + l-proline [extracellular space] | several | - | Slc7a5 | -
Amino Acid-Polyamine-Organocation (APC) TCDB:2.A.3.8.1 | l-proline [cytosol] + l-tryptophan [extracellular space] <=> l-tryptophan [cytosol] + l-proline [extracellular space] | several | - | Slc7a5 | -
Amino Acid-Polyamine-Organocation (APC) TCDB:2.A.3.8.1 | l-proline [cytosol] + l-phenylalanine [extracellular space] <=> l-phenylalanine [cytosol] + l-proline [extracellular space] | several | - | Slc7a5 | -
L-phenylalanine transport in via sodium symport - reversible | sodium [extracellular space] + l-phenylalanine [extracellular space] <=> l-phenylalanine [cytosol] + sodium [cytosol] | several | - | Slc6a15 or (Slc6a19 and Cltrn) or (Slc6a19 and Ace2) | -
Y+LAT2 Utilized transport | l-phenylalanine [cytosol] + sodium [extracellular space] + l-serine [extracellular space] => l-serine [cytosol] + sodium [cytosol] + l-phenylalanine [extracellular space] | several | - | Slc7a6 and Slc3a2 | -
L-phenylalanine transport in via sodium symport | sodium [extracellular space] + l-phenylalanine [extracellular space] => l-phenylalanine [cytosol] + sodium [cytosol] | several | - | Slc38a2 | -
Y+LAT2 Utilized transport | l-phenylalanine [cytosol] + sodium [extracellular space] + l-tryptophan [extracellular space] => l-tryptophan [cytosol] + sodium [cytosol] + l-phenylalanine [extracellular space] | several | - | Slc7a6 and Slc3a2 | -
Y+LAT2 Utilized transport | l-serine [cytosol] + sodium [extracellular space] + l-phenylalanine [extracellular space] => l-phenylalanine [cytosol] + sodium [cytosol] + l-serine [extracellular space] | several | - | Slc7a6 and Slc3a2 | -
Y+LAT2 Utilized transport | l-phenylalanine [cytosol] + sodium [extracellular space] + l-tyrosine [extracellular space] => l-tyrosine [cytosol] + sodium [cytosol] + l-phenylalanine [extracellular space] | several | - | Slc7a6 and Slc3a2 | -
Y+LAT2 Utilized transport | l-tryptophan [cytosol] + sodium [extracellular space] + l-phenylalanine [extracellular space] => l-phenylalanine [cytosol] + sodium [cytosol] + l-tryptophan [extracellular space] | several | - | Slc7a6 and Slc3a2 | -
Y+LAT2 Utilized transport | l-phenylalanine [cytosol] + sodium [extracellular space] + l-proline [extracellular space] => l-proline [cytosol] + sodium [cytosol] + l-phenylalanine [extracellular space] | several | - | Slc7a6 and Slc3a2 | -
Y+LAT2 Utilized transport | l-tyrosine [cytosol] + sodium [extracellular space] + l-phenylalanine [extracellular space] => l-phenylalanine [cytosol] + sodium [cytosol] + l-tyrosine [extracellular space] | several | - | Slc7a6 and Slc3a2 | -
Y+LAT2 Utilized transport | l-phenylalanine [cytosol] + sodium [extracellular space] + l-valine [extracellular space] => l-valine [cytosol] + sodium [cytosol] + l-phenylalanine [extracellular space] | several | - | Slc7a6 and Slc3a2 | -
Y+LAT2 Utilized transport | l-proline [cytosol] + sodium [extracellular space] + l-phenylalanine [extracellular space] => l-phenylalanine [cytosol] + sodium [cytosol] + l-proline [extracellular space] | several | - | Slc7a6 and Slc3a2 | -
Y+LAT2 Utilized transport | l-phenylalanine [cytosol] + sodium [extracellular space] + l-threonine [extracellular space] => l-threonine [cytosol] + sodium [cytosol] + l-phenylalanine [extracellular space] | several | - | Slc7a6 and Slc3a2 | -
Y+LAT2 Utilized transport | l-valine [cytosol] + sodium [extracellular space] + l-phenylalanine [extracellular space] => l-phenylalanine [cytosol] + sodium [cytosol] + l-valine [extracellular space] | several | - | Slc7a6 and Slc3a2 | -
Amino Acid-Polyamine-Organocation (APC) TCDB:2.A.3.8.15 | ornithine [extracellular space] + l-phenylalanine [cytosol] => ornithine [cytosol] + l-phenylalanine [extracellular space] | several | - | (Slc7a6 or Slc7a9) and Slc3a2 | -
Y+LAT2 Utilized transport | ornithine [cytosol] + sodium [extracellular space] + l-serine [extracellular space] => ornithine [extracellular space] + l-serine [cytosol] + sodium [cytosol] | several | - | Slc7a6 and Slc3a2 | -
Amino Acid-Polyamine-Organocation (APC) TCDB:2.A.3.8.15 | ornithine [extracellular space] + l-serine [cytosol] => ornithine [cytosol] + l-serine [extracellular space] | several | - | (Slc7a6 or Slc7a9) and Slc3a2 | -
Y+LAT2 Utilized transport | ornithine [cytosol] + sodium [extracellular space] + l-methionine [extracellular space] => ornithine [extracellular space] + l-methionine [cytosol] + sodium [cytosol] | several | - | Slc7a6 and Slc3a2 | -
Y+LAT2 Utilized transport | l-methionine [cytosol] + sodium [extracellular space] + l-proline [extracellular space] => l-proline [cytosol] + sodium [cytosol] + l-methionine [extracellular space] | several | - | Slc7a6 and Slc3a2 | -
Y+LAT2 Utilized transport | l-proline [cytosol] + sodium [extracellular space] + l-methionine [extracellular space] => l-methionine [cytosol] + sodium [cytosol] + l-proline [extracellular space] | several | - | Slc7a6 and Slc3a2 | -
Y+LAT2 Utilized transport | l-methionine [cytosol] + sodium [extracellular space] + l-valine [extracellular space] => l-valine [cytosol] + sodium [cytosol] + l-methionine [extracellular space] | several | - | Slc7a6 and Slc3a2 | -
Y+LAT2 Utilized transport | l-valine [cytosol] + sodium [extracellular space] + l-methionine [extracellular space] => l-methionine [cytosol] + sodium [cytosol] + l-valine [extracellular space] | several | - | Slc7a6 and Slc3a2 | -
Y+LAT2 Utilized transport | l-methionine [cytosol] + sodium [extracellular space] + l-threonine [extracellular space] => l-threonine [cytosol] + sodium [cytosol] + l-methionine [extracellular space] | several | - | Slc7a6 and Slc3a2 | -
Y+LAT2 Utilized transport | l-threonine [cytosol] + sodium [extracellular space] + l-methionine [extracellular space] => l-methionine [cytosol] + sodium [cytosol] + l-threonine [extracellular space] | several | - | Slc7a6 and Slc3a2 | -
Amino Acid-Polyamine-Organocation (APC) TCDB:2.A.3.8.15 | ornithine [extracellular space] + l-methionine [cytosol] => ornithine [cytosol] + l-methionine [extracellular space] | several | - | (Slc7a6 or Slc7a9) and Slc3a2 | -
Y+LAT2 Utilized transport | ornithine [cytosol] + sodium [extracellular space] + l-tryptophan [extracellular space] => ornithine [extracellular space] + l-tryptophan [cytosol] + sodium [cytosol] | several | - | Slc7a6 and Slc3a2 | -
Amino Acid-Polyamine-Organocation (APC) TCDB:2.A.3.8.15 | ornithine [extracellular space] + l-tryptophan [cytosol] => ornithine [cytosol] + l-tryptophan [extracellular space] | several | - | (Slc7a6 or Slc7a9) and Slc3a2 | -
Y+LAT2 Utilized transport | ornithine [cytosol] + sodium [extracellular space] + l-phenylalanine [extracellular space] => ornithine [extracellular space] + l-phenylalanine [cytosol] + sodium [cytosol] | several | - | Slc7a6 and Slc3a2 | -
Amino Acid-Polyamine-Organocation (APC) TCDB:2.A.3.8.15 | ornithine [extracellular space] + l-tyrosine [cytosol] => ornithine [cytosol] + l-tyrosine [extracellular space] | several | - | (Slc7a6 or Slc7a9) and Slc3a2 | -
Y+LAT2 Utilized transport | ornithine [cytosol] + sodium [extracellular space] + l-tyrosine [extracellular space] => ornithine [extracellular space] + l-tyrosine [cytosol] + sodium [cytosol] | several | - | Slc7a6 and Slc3a2 | -
Amino Acid-Polyamine-Organocation (APC) TCDB:2.A.3.8.15 | ornithine [extracellular space] + l-proline [cytosol] => ornithine [cytosol] + l-proline [extracellular space] | several | - | (Slc7a6 or Slc7a9) and Slc3a2 | -
Y+LAT2 Utilized transport | ornithine [cytosol] + sodium [extracellular space] + l-proline [extracellular space] => ornithine [extracellular space] + l-proline [cytosol] + sodium [cytosol] | several | - | Slc7a6 and Slc3a2 | -
Amino Acid-Polyamine-Organocation (APC) TCDB:2.A.3.8.15 | ornithine [extracellular space] + l-valine [cytosol] => ornithine [cytosol] + l-valine [extracellular space] | several | - | (Slc7a6 or Slc7a9) and Slc3a2 | -
Y+LAT2 Utilized transport | ornithine [cytosol] + sodium [extracellular space] + l-valine [extracellular space] => ornithine [extracellular space] + l-valine [cytosol] + sodium [cytosol] | several | - | Slc7a6 and Slc3a2 | -
Amino Acid-Polyamine-Organocation (APC) TCDB:2.A.3.8.15 | ornithine [extracellular space] + l-threonine [cytosol] => ornithine [cytosol] + l-threonine [extracellular space] | several | - | (Slc7a6 or Slc7a9) and Slc3a2 | -

Subsystem: TRANSPORT, EXTRACELLULAR